AGORA2 Escherichia coli KTE160: Glutamate metabolism
Organism: Escherichia coli KTE160
12 reactions and 20 genes.

1. D-Glutamate hydro-lyase (cyclizing)
   D-Glutamate <-> 5-Oxo-D-proline + H2O  (cytosol)
   Genes: WKE_RS09995

2. glutamate racemase, EC 5.1.1.3
   D-Glutamate <-> L-glutamate  (cytosol)
   Genes: 1169395.3.4257.peg

3. 4-aminobutyrate transaminase, EC 2.6.1.19
   4-Aminobutanoate + 2-Oxoglutarate <-> L-glutamate + Succinic semialdehyde  (cytosol)
   Genes: WKE_RS09875

4. L-Alanine Transaminase, EC 2.6.1.2
   2-Oxoglutarate + L-alanine <-> L-glutamate + Pyruvate  (cytosol)
   Genes: 1169395.3.2460.peg

5. ATP:L-glutamate 1-phosphotransferase
   ATP + L-glutamate + H+ <-> ADP + L-Glutamyl 1-phosphate  (cytosol)
   Genes: WP_001546256.1 or WKE_RS08555

6. Glutamine Synthetase, EC 6.3.1.2
   ATP + L-glutamate + Ammonium -> ADP + L-glutamine + H+ + phosphate  (cytosol)
   Genes: 1169395.3.4151_18.peg

7. glutaminase, EC 1.4.1.13, 1.4.7.1, 3.5.1.2, 3.5.1.38, 4.3.3.6, 6.3.4.2, 6.3.5.2, 6.3.5.4, 6.3.5.5
   L-glutamine + H2O -> L-glutamate + Ammonium  (cytosol)
   Genes: 1169395.3.1538.peg or 1169395.3.562.peg

8. Glutamate Decarboxylase, EC 4.1.1.15
   L-glutamate + H+ -> 4-Aminobutanoate + CO2  (cytosol)
   Genes: (WP_001674045.1 or WKE_RS05205) or (WP_001295380.1 or WP_000978663.1)

9. L-Glutamate:NADP+ oxidoreductase (transaminating), EC 1.4.1.13
   2 L-glutamate + NADP+ <-> 2-Oxoglutarate + L-glutamine + H+ + NADPH  (cytosol)
   Genes: (WKE_RS06875 or WKE_RS09935) and WKE_RS06880

10. glutamate synthase (NADH2), EC 1.4.1.13
   2-Oxoglutarate + L-glutamine + H+ + NADH -> 2 L-glutamate + NAD+  (cytosol)
   Genes: 1169395.3.2615_2.peg or 1169395.3.3388_1.peg or 1169395.3.3389_2.peg

11. 1-pyrroline-5-carboxylate dehydrogenase, EC 1.5.1.12
   1-Pyrroline-5-carboxylate + 2 H2O + NAD+ -> L-glutamate + H+ + NADH  (cytosol)
   Genes: WKE_RS17775

12. 1-pyrroline-5-carboxylate dehydrogenase, EC 1.5.1.12
   L-Glutamate 5-semialdehyde + H2O + NAD+ -> L-glutamate + 2 H+ + NADH  (cytosol)
   Genes: WKE_RS17775